2-Acyl-sn-glycero-3-phosphoglycerol (N-C14:1) metabolism (SMP0695274)

Organism: Parasutterella excrementihominis YIT 11859
Category: Metabolite Pathway / Metabolic
Propagated by homology from SMP0653534

Summary:
The metabolism of 1-Acyl-sn-glycero-3-phosphoethanolamine compounds represents a tightly coordinated sequence of biosynthetic and degradative processes that connect lipid metabolism with central carbon pathways such as glycolysis. The pathway typically begins with the formation of glycerol 3-phosphate, generated through the NADPH-dependent reduction of dihydroxyacetone phosphate (DHAP) by glycerol-3-phosphate dehydrogenase, linking the lipid pathway to glycolytic intermediates. This glycerol 3-phosphate then serves as a foundational scaffold for phospholipid biosynthesis. In the first acylation step, glycerol-3-phosphate acyltransferase transfers an acyl group from a corresponding acyl-CoA (such as lauroyl-, myristoyl-, or palmitoyl-CoA) to the sn-1 position, producing a lysophosphatidic acid (LysoPA) species. A second acyl chain, typically unsaturated, is added at the sn-2 position by 1-acylglycerol-3-phosphate O-acyltransferase, forming a fully acylated phosphatidic acid (PA). This PA is then activated by CDP-diglyceride synthetase using cytidine triphosphate (CTP) to yield CDP-diacylglycerol (CDP-DG), a key intermediate in the biosynthesis of phospholipids. Through the action of phosphatidylserine synthase, L-serine is incorporated to form phosphatidylserine (PS), which is subsequently decarboxylated by phosphatidylserine decarboxylase to produce phosphatidylethanolamine (PE). This PE can then undergo N-acylation of its ethanolamine headgroup, catalyzed by phospholipase A1, which transfers an additional acyl group (often saturated) from an acyl-CoA to form 1-Acyl-sn-glycero-3-phosphoethanolamine (N-acyl-PE). At this point, the N-acyl-PE molecule may function as a membrane-associated signaling or structural lipid. However, it can also be routed back into central metabolism. Glycerophosphoryl diester phosphodiesterase hydrolyzes the compound to yield 1-acyl-sn-glycerol 3-phosphate, ethanolamine, and a proton. The liberated ethanolamine is further catabolized by ethanolamine ammonia-lyase, which converts it into acetaldehyde and ammonia. Acetaldehyde is then oxidized by acetaldehyde dehydrogenase in the presence of NAD⁺ and Coenzyme A to form acetyl-CoA, a core metabolic intermediate that feeds directly into the TCA cycle or glycolysis via the acetyl-CoA.